Pathway: Carbon metabolism - Xanthomonas citri subsp. citri 306
KEGG pathway xac01200
Organism: Xanthomonas citri subsp. citri 306 (Prokaryotes > Bacteria > other Gammaproteobacteria > Xanthomonas)
Genes are placed on KEGG's reference pathway by orthology. The organism may not use every step.
Class: Pathway map

[Pentose phosphate pathway (Pentose phosphate cycle) (module M00004, complete in this genome)]
1) beta-D-Glucose 6-phosphate => D-Glucono-1,5-lactone 6-phosphate. beta-D-Glucose 6-phosphate + NADP+ <=> D-Glucono-1,5-lactone 6-phosphate + NADPH + H+ (R02736, EC 1.1.1.363, 1.1.1.49). Catalysed by glucose-6-phosphate 1-dehydrogenase: zwf (XAC2071), zwf (XAC4081). Alternatively: beta-D-Glucose 6-phosphate + NAD+ <=> D-Glucono-1,5-lactone 6-phosphate + NADH + H+ (R10907, EC 1.1.1.363). Catalysed by glucose-6-phosphate 1-dehydrogenase: zwf.
2) D-Glucono-1,5-lactone 6-phosphate => 6-Phospho-D-gluconate. D-Glucono-1,5-lactone 6-phosphate + H2O <=> 6-Phospho-D-gluconate (R02035, EC 3.1.1.31). Catalysed by 6-phosphogluconolactonase: pgl (XAC2069).
3) 6-Phospho-D-gluconate => D-Ribulose 5-phosphate. 6-Phospho-D-gluconate + NADP+ <=> D-Ribulose 5-phosphate + CO2 + NADPH + H+ (R01528, EC 1.1.1.44). Catalysed by 6-phosphogluconate dehydrogenase: gndA (XAC0680). Alternatively: 6-Phospho-D-gluconate + NAD+ <=> D-Ribulose 5-phosphate + CO2 + NADH + H+ (R10221, EC 1.1.1.343). Catalysed by 6-phosphogluconate dehydrogenase: gndA.
4) D-Ribulose 5-phosphate <=> D-Xylulose 5-phosphate (R01529, EC 5.1.3.1). Catalysed by ribulose-phosphate 3-epimerase: rpe (XAC0472).
5) From the product of step 3: D-Ribulose 5-phosphate <=> D-Ribose 5-phosphate. D-Ribose 5-phosphate <=> D-Ribulose 5-phosphate (R01056, EC 5.3.1.6). Catalysed by ribose 5-phosphate isomerase A: rpiA (XAC3411); ribose 5-phosphate isomerase B: XAC0170.
6) D-Ribose 5-phosphate + D-Xylulose 5-phosphate <=> Sedoheptulose 7-phosphate + D-Glyceraldehyde 3-phosphate. Sedoheptulose 7-phosphate + D-Glyceraldehyde 3-phosphate <=> D-Ribose 5-phosphate + D-Xylulose 5-phosphate (R01641, EC 2.2.1.1). Catalysed by transketolase: tktA (XAC3372).
7) Sedoheptulose 7-phosphate + D-Glyceraldehyde 3-phosphate <=> D-Erythrose 4-phosphate + D-Fructose 6-phosphate (R08575, EC 2.2.1.2). Catalysed by transaldolase: talB (XAC0902).
8) D-Erythrose 4-phosphate + D-Xylulose 5-phosphate <=> D-Fructose 6-phosphate + D-Glyceraldehyde 3-phosphate. D-Fructose 6-phosphate + D-Glyceraldehyde 3-phosphate <=> D-Erythrose 4-phosphate + D-Xylulose 5-phosphate (R01067, EC 2.2.1.1). Catalysed by transketolase: tktA.
9) D-Fructose 6-phosphate <=> alpha-D-Glucose 6-phosphate. alpha-D-Glucose 6-phosphate <=> D-Fructose 6-phosphate (R13199, EC 5.3.1.9). Catalysed by glucose-6-phosphate isomerase: pgi (XAC1788).
10) alpha-D-Glucose 6-phosphate <=> beta-D-Glucose 6-phosphate (R02739, EC 5.3.1.9). Catalysed by glucose-6-phosphate isomerase: pgi.

[Glycolysis (Embden-Meyerhof pathway), glucose => pyruvate (module M00001, complete in this genome)]
1) alpha-D-Glucose => alpha-D-Glucose 6-phosphate. ATP + alpha-D-Glucose <=> ADP + alpha-D-Glucose 6-phosphate (R01786, EC 2.7.1.2). Catalysed by glucokinase: glk (XAC2070), glk (XAC3070), glk (XAC3120).
2) alpha-D-Glucose 6-phosphate <=> D-Fructose 6-phosphate. Reaction R13199 (pgi), as in step 9 of module M00004.
3) D-Fructose 6-phosphate => D-Fructose 1,6-bisphosphate. ATP + D-Fructose 6-phosphate <=> ADP + D-Fructose 1,6-bisphosphate (R00756, EC 2.7.1.11). Catalysed by ATP-dependent phosphofructokinase / diphosphate-dependent phosphofructokinase: pfkA (XAC3438).
4) D-Fructose 1,6-bisphosphate <=> Glycerone phosphate + D-Glyceraldehyde 3-phosphate (R01068, EC 4.1.2.13). Catalysed by fructose-bisphosphate aldolase, class I: XAC3344.
5) Glycerone phosphate <=> D-Glyceraldehyde 3-phosphate. D-Glyceraldehyde 3-phosphate <=> Glycerone phosphate (R01015, EC 5.3.1.1). Catalysed by triosephosphate isomerase (TIM): tpiA (XAC2707).
6) D-Glyceraldehyde 3-phosphate <=> 3-Phospho-D-glyceroyl phosphate. D-Glyceraldehyde 3-phosphate + Orthophosphate + NAD+ <=> 3-Phospho-D-glyceroyl phosphate + NADH + H+ (R01061, EC 1.2.1.12). Catalysed by glyceraldehyde 3-phosphate dehydrogenase (phosphorylating): gapA (XAC3352).
7) 3-Phospho-D-glyceroyl phosphate <=> 3-Phospho-D-glycerate. ATP + 3-Phospho-D-glycerate <=> ADP + 3-Phospho-D-glyceroyl phosphate (R01512, EC 2.7.2.3). Catalysed by phosphoglycerate kinase: pgk (XAC3347).
8) 3-Phospho-D-glycerate <=> 2-Phospho-D-glycerate. 2-Phospho-D-glycerate <=> 3-Phospho-D-glycerate (R01518, EC 5.4.2.11). Catalysed by 2,3-bisphosphoglycerate-dependent phosphoglycerate mutase: gpm (XAC2874).
9) 2-Phospho-D-glycerate <=> Phosphoenolpyruvate. 2-Phospho-D-glycerate <=> Phosphoenolpyruvate + H2O (R00658, EC 4.2.1.11). Catalysed by enolase 1/2/3: eno (XAC1719).
10) Phosphoenolpyruvate => Pyruvate. ATP + Pyruvate <=> ADP + Phosphoenolpyruvate (R00200, EC 2.7.1.40). Catalysed by pyruvate kinase: pykA (XAC3345).

[Citrate cycle (TCA cycle, Krebs cycle) (module M00009, complete in this genome)]
1) Acetyl-CoA + Oxaloacetate <=> Citrate. Citrate + CoA <=> Acetyl-CoA + H2O + Oxaloacetate (R00351, EC 2.3.3.1, 2.3.3.5). Catalysed by citrate synthase: gltA (XAC3388); 2-methylcitrate synthase: prpC (XAC1138).
2) Citrate => Isocitrate. Citrate <=> cis-Aconitate + H2O (R01325, EC 4.2.1.3). Catalysed by aconitate hydratase: rpfA (XAC1882); aconitate hydratase 2 / 2-methylisocitrate dehydratase: acnB (XAC1885). Then: Isocitrate <=> cis-Aconitate + H2O (R01900, EC 4.2.1.3). Catalysed by aconitate hydratase: rpfA; aconitate hydratase 2 / 2-methylisocitrate dehydratase: acnB. Alternatively: Citrate <=> Isocitrate (R01324, EC 4.2.1.3). Catalysed by aconitate hydratase: rpfA; aconitate hydratase 2 / 2-methylisocitrate dehydratase: acnB.
3) Isocitrate => 2-Oxoglutarate. Isocitrate + NADP+ <=> Oxalosuccinate + NADPH + H+ (R01899, EC 1.1.1.42). Catalysed by isocitrate dehydrogenase: icd (XAC3835). Then: Oxalosuccinate <=> 2-Oxoglutarate + CO2 (R00268, EC 1.1.1.42). Catalysed by isocitrate dehydrogenase: icd. Alternatively: Isocitrate + NADP+ <=> 2-Oxoglutarate + CO2 + NADPH + H+ (R00267, EC 1.1.1.42). Catalysed by isocitrate dehydrogenase: icd. Alternatively: Isocitrate + NAD+ <=> 2-Oxoglutarate + CO2 + NADH + H+ (R00709, EC 1.1.1.41). Catalysed by isocitrate dehydrogenase (NAD+): icd (XAC1046).
4) 2-Oxoglutarate + Enzyme N6-(lipoyl)lysine => [Dihydrolipoyllysine-residue succinyltransferase] S-succinyldihydrolipoyllysine. 2-Oxoglutarate + Thiamin diphosphate <=> 3-Carboxy-1-hydroxypropyl-ThPP + CO2 (R00621, EC 1.2.4.2). Catalysed by 2-oxoglutarate dehydrogenase E1 component: odhA (XAC1535). Then: 3-Carboxy-1-hydroxypropyl-ThPP + Enzyme N6-(lipoyl)lysine <=> [Dihydrolipoyllysine-residue succinyltransferase] S-succinyldihydrolipoyllysine + Thiamin diphosphate (R03316, EC 1.2.4.2). Catalysed by 2-oxoglutarate dehydrogenase E1 component: odhA. Alternatively: 2-Oxoglutarate + Enzyme N6-(lipoyl)lysine <=> [Dihydrolipoyllysine-residue succinyltransferase] S-succinyldihydrolipoyllysine + CO2 (R01700, EC 1.2.4.2). Catalysed by 2-oxoglutarate dehydrogenase E1 component: odhA.
5) [Dihydrolipoyllysine-residue succinyltransferase] S-succinyldihydrolipoyllysine => Succinyl-CoA + Enzyme N6-(dihydrolipoyl)lysine. Succinyl-CoA + Enzyme N6-(dihydrolipoyl)lysine <=> CoA + [Dihydrolipoyllysine-residue succinyltransferase] S-succinyldihydrolipoyllysine (R02570, EC 2.3.1.61). Catalysed by 2-oxoglutarate dehydrogenase E2 component (dihydrolipoamide succinyltransferase): sucB (XAC1534).
6) Enzyme N6-(dihydrolipoyl)lysine => Enzyme N6-(lipoyl)lysine. Enzyme N6-(dihydrolipoyl)lysine + NAD+ <=> Enzyme N6-(lipoyl)lysine + NADH + H+ (R07618, EC 1.8.1.4). Catalysed by dihydrolipoyl dehydrogenase: ldp (XAC1533), lpdA (XAC3659).
7) Succinyl-CoA <=> Succinate. ATP + Succinate + CoA <=> ADP + Orthophosphate + Succinyl-CoA (R00405, EC 6.2.1.5). Catalysed by succinyl-CoA synthetase alpha subunit: sucD (XAC3235); succinyl-CoA synthetase beta subunit: sucC (XAC3236).
8) Succinate <=> Fumarate. Quinone + Succinate <=> Hydroquinone + Fumarate (R02164, EC 1.3.5.1). Catalysed by succinate dehydrogenase flavoprotein subunit: sdhA (XAC2077); succinate dehydrogenase iron-sulfur subunit: sdhB (XAC2078); succinate dehydrogenase cytochrome b subunit: sdhC (XAC2075); succinate dehydrogenase membrane anchor subunit: sdhD (XAC2076).
9) Fumarate <=> (S)-Malate. (S)-Malate <=> Fumarate + H2O (R01082, EC 4.2.1.2). Catalysed by fumarate hydratase, class I: fumB (XAC1460); fumarate hydratase, class II: fumC (XAC1542).
10) (S)-Malate <=> Oxaloacetate. (S)-Malate + NAD+ <=> Oxaloacetate + NADH + H+ (R00342, EC 1.1.1.37). Catalysed by malate dehydrogenase: mdh (XAC1006).

[Methylcitrate cycle (module M00982, complete in this genome)]
1) Oxaloacetate + Propanoyl-CoA <=> 2-Methylcitrate. 2-Methylcitrate + CoA <=> Propanoyl-CoA + Oxaloacetate + H2O (R00931, EC 2.3.3.5). Catalysed by 2-methylcitrate synthase: prpC.
2) 2-Methylcitrate => 2-Methyl-trans-aconitate. 2-Methylcitrate <=> 2-Methyl-trans-aconitate + H2O (R11263, EC 4.2.1.117). Catalysed by 2-methylcitrate dehydratase (2-methyl-trans-aconitate forming): acnA (XAC1139).
3) 2-Methyl-trans-aconitate <=> (Z)-But-2-ene-1,2,3-tricarboxylate (R11264, EC 5.3.3.-). Catalysed by 2-methylaconitate isomerase: XAC1142.
4) (Z)-But-2-ene-1,2,3-tricarboxylate <=> (2S,3R)-3-Hydroxybutane-1,2,3-tricarboxylate. (2S,3R)-3-Hydroxybutane-1,2,3-tricarboxylate <=> (Z)-But-2-ene-1,2,3-tricarboxylate + H2O (R04425, EC 4.2.1.99). Catalysed by aconitate hydratase 2 / 2-methylisocitrate dehydratase: acnB; aconitate hydratase A / 2-methylisocitrate dehydratase: rpfA.
5) (2S,3R)-3-Hydroxybutane-1,2,3-tricarboxylate <=> Succinate. (2S,3R)-3-Hydroxybutane-1,2,3-tricarboxylate <=> Pyruvate + Succinate (R00409, EC 4.1.3.30). Catalysed by isocitrate/methylisocitrate lyase: aceA (XAC0257); methylisocitrate lyase: prpB (XAC1137).
6) Succinate <=> Fumarate. Reaction R02164 (sdhA, sdhB, sdhC, sdhD), as in step 8 of module M00009.
7) Fumarate <=> (S)-Malate. Reaction R01082 (fumB, fumC), as in step 9 of module M00009.
8) (S)-Malate <=> Oxaloacetate. Reaction R00342 (mdh), as in step 10 of module M00009.

[Glyoxylate cycle (module M00012, complete in this genome)]
1) Acetyl-CoA + Oxaloacetate <=> Citrate. Reaction R00351 (gltA, prpC), as in step 1 of module M00009.
2) Citrate => cis-Aconitate. Reaction R01325 (rpfA, acnB), as in step 2 of module M00009.
3) cis-Aconitate => Isocitrate. Reaction R01900 (rpfA, acnB), as in step 2 of module M00009.
4) Isocitrate => Glyoxylate. Isocitrate <=> Succinate + Glyoxylate (R00479, EC 4.1.3.1). Catalysed by isocitrate/methylisocitrate lyase: aceA.
5) Acetyl-CoA + Glyoxylate <=> (S)-Malate. (S)-Malate + CoA <=> Acetyl-CoA + H2O + Glyoxylate (R00472, EC 2.3.3.9). Catalysed by malate synthase: mls (XAC0256).
6) (S)-Malate <=> Oxaloacetate. Reaction R00342 (mdh), as in step 10 of module M00009.

[Entner-Doudoroff pathway, glucose-6P => glyceraldehyde-3P + pyruvate (module M00008, complete in this genome)]
1) beta-D-Glucose 6-phosphate => D-Glucono-1,5-lactone 6-phosphate. Reaction R02736 (zwf), as in step 1 of module M00004.
2) D-Glucono-1,5-lactone 6-phosphate => 6-Phospho-D-gluconate. Reaction R02035 (pgl), as in step 2 of module M00004.
3) 6-Phospho-D-gluconate => 2-Dehydro-3-deoxy-6-phospho-D-gluconate. 6-Phospho-D-gluconate <=> 2-Dehydro-3-deoxy-6-phospho-D-gluconate + H2O (R02036, EC 4.2.1.12). Catalysed by phosphogluconate dehydratase: edd (XAC2068).
4) 2-Dehydro-3-deoxy-6-phospho-D-gluconate <=> D-Glyceraldehyde 3-phosphate + Pyruvate (R05605, EC 4.1.2.14). Catalysed by 2-dehydro-3-deoxyphosphogluconate aldolase / (4S)-4-hydroxy-2-oxoglutarate aldolase: eda (XAC2067).

[Glycine cleavage system (module M00621, complete in this genome)]
1) Glycine + Lipoylprotein <=> [Protein]-S8-aminomethyldihydrolipoyllysine + CO2 (R03425, EC 1.4.4.2). Catalysed by glycine cleavage system P protein (glycine dehydrogenase): gcvP (XAC1214).
2) [Protein]-S8-aminomethyldihydrolipoyllysine + Tetrahydrofolate <=> Dihydrolipoylprotein + 5,10-Methylenetetrahydrofolate + Ammonia (R04125, EC 2.1.2.10). Catalysed by glycine cleavage system T protein (aminomethyltransferase): gcvT (XAC3061).
3) Dihydrolipoylprotein => Lipoylprotein. Dihydrolipoylprotein + NAD+ <=> Lipoylprotein + NADH + H+ (R03815, EC 1.8.1.4). Catalysed by dihydrolipoyl dehydrogenase: ldp, lpdA.
4) From the substrate of step 2: Glycine + Tetrahydrofolate => Ammonia + 5,10-Methylenetetrahydrofolate. Glycine + Tetrahydrofolate + NAD+ <=> 5,10-Methylenetetrahydrofolate + Ammonia + CO2 + NADH + H+ (R01221, EC 1.4.1.27). Catalysed by glycine cleavage system P protein (glycine dehydrogenase): gcvP; dihydrolipoyl dehydrogenase: ldp, lpdA; glycine cleavage system T protein (aminomethyltransferase): gcvT; glycine cleavage system H protein: gcvH (XAC3060).

[Reductive pentose phosphate cycle (Calvin cycle) (module M00165, partly present)]
1) CO2 + D-Ribulose 1,5-bisphosphate => 3-Phospho-D-glycerate. Reaction R00024. No gene is listed for this step.
2) 3-Phospho-D-glycerate <=> 3-Phospho-D-glyceroyl phosphate. Reaction R01512 (pgk), as in step 7 of module M00001.
3) 3-Phospho-D-glyceroyl phosphate <=> D-Glyceraldehyde 3-phosphate. Reaction R01061 (gapA), as in step 6 of module M00001.
4) D-Glyceraldehyde 3-phosphate <=> Glycerone phosphate. Reaction R01015 (tpiA), as in step 5 of module M00001.
5) D-Glyceraldehyde 3-phosphate + Glycerone phosphate <=> D-Fructose 1,6-bisphosphate. Reaction R01068 (XAC3344), as in step 4 of module M00001.
6) D-Fructose 1,6-bisphosphate => D-Fructose 6-phosphate. D-Fructose 1,6-bisphosphate + H2O <=> D-Fructose 6-phosphate + Orthophosphate (R00762, EC 3.1.3.11). Catalysed by fructose-1,6-bisphosphatase I: cbbFC (XAC0124).
7) D-Fructose 6-phosphate + D-Glyceraldehyde 3-phosphate <=> D-Erythrose 4-phosphate + D-Xylulose 5-phosphate. Reaction R01067 (tktA), as in step 8 of module M00004.
8) D-Erythrose 4-phosphate + Glycerone phosphate => Sedoheptulose 1,7-bisphosphate. Sedoheptulose 1,7-bisphosphate <=> Glycerone phosphate + D-Erythrose 4-phosphate (R01829, EC 4.1.2.13). Catalysed by fructose-bisphosphate aldolase, class I: XAC3344.
9) From the product of step 7: D-Erythrose 4-phosphate + D-Fructose 6-phosphate <=> Sedoheptulose 7-phosphate + D-Glyceraldehyde 3-phosphate. Reaction R08575 (talB), as in step 7 of module M00004.
10) From the product of step 8: Sedoheptulose 1,7-bisphosphate => Sedoheptulose 7-phosphate. Reaction R01845. No gene is listed for this step.
11) Sedoheptulose 7-phosphate + D-Glyceraldehyde 3-phosphate <=> D-Ribose 5-phosphate + D-Xylulose 5-phosphate. Reaction R01641 (tktA), as in step 6 of module M00004.
12) D-Ribose 5-phosphate <=> D-Ribulose 5-phosphate. Reaction R01056 (rpiA, XAC0170), as in step 5 of module M00004.
13) From the product of step 11: D-Xylulose 5-phosphate <=> D-Ribulose 5-phosphate. Reaction R01529 (rpe), as in step 4 of module M00004.
14) D-Ribulose 5-phosphate => D-Ribulose 1,5-bisphosphate. Reaction R01523. No gene is listed for this step.

[Serine biosynthesis, glycerate-3P => serine (module M00020, partly present)]
1) 3-Phospho-D-glycerate => 3-Phosphonooxypyruvate. 3-Phospho-D-glycerate + NAD+ <=> 3-Phosphonooxypyruvate + NADH + H+ (R01513, EC 1.1.1.95). Catalysed by D-3-phosphoglycerate dehydrogenase / 2-oxoglutarate reductase: serA (XAC0022), serA (XAC1844).
2) 3-Phosphonooxypyruvate => O-Phospho-L-serine. O-Phospho-L-serine + 2-Oxoglutarate <=> 3-Phosphonooxypyruvate + L-Glutamate (R04173, EC 2.6.1.52). Catalysed by phosphoserine aminotransferase: serC (XAC1648).
3) O-Phospho-L-serine => L-Serine. Reaction R00582. No gene is listed for this step.

[C4-dicarboxylic acid cycle, NADP - malic enzyme type (module M00172, partly present)]
1) Phosphoenolpyruvate => Oxaloacetate. Orthophosphate + Oxaloacetate <=> H2O + Phosphoenolpyruvate + CO2 (R00345, EC 4.1.1.31). Catalysed by phosphoenolpyruvate carboxylase: ppc (XAC0806).
2) Oxaloacetate <=> (S)-Malate. Reaction R00343. No gene is listed for this step.
3) (S)-Malate <=> Pyruvate + CO2. (S)-Malate + NADP+ <=> Pyruvate + CO2 + NADPH + H+ (R00216, EC 1.1.1.40). Catalysed by malate dehydrogenase (oxaloacetate-decarboxylating)(NADP+): maeB (XAC3470).
4) Pyruvate => Phosphoenolpyruvate. Reaction R00206. No gene is listed for this step.

[Further reactions]
  Acetyl-CoA => Malonyl-CoA. ATP + Acetyl-CoA + HCO3- <=> ADP + Orthophosphate + Malonyl-CoA (R00742, EC 6.4.1.2). Catalysed by acetyl-CoA carboxylase, biotin carboxylase subunit: accC (XAC0530); acetyl-CoA carboxylase carboxyl transferase subunit alpha: accA (XAC1405); acetyl-CoA carboxylase carboxyl transferase subunit beta: accD (XAC2715); acetyl-CoA carboxylase biotin carboxyl carrier protein: bccP (XAC0532).
  3-Hydroxypropionyl-CoA => Propenoyl-CoA. 3-Hydroxypropionyl-CoA <=> Propenoyl-CoA + H2O (R03045, EC 4.2.1.17). Catalysed by 3-hydroxyacyl-CoA dehydrogenase / enoyl-CoA hydratase / 3-hydroxybutyryl-CoA epimerase: fadB (XAC0883), fadB (XAC1318).
  Crotonoyl-CoA <=> (S)-3-Hydroxybutanoyl-CoA. (S)-3-Hydroxybutanoyl-CoA <=> Crotonoyl-CoA + H2O (R03026, EC 4.2.1.150, 4.2.1.17). Catalysed by short-chain-enoyl-CoA hydratase: crt (XAC1584); 3-hydroxyacyl-CoA dehydrogenase / enoyl-CoA hydratase / 3-hydroxybutyryl-CoA epimerase: fadB.
  (S)-3-Hydroxybutanoyl-CoA <=> Acetoacetyl-CoA. (S)-3-Hydroxybutanoyl-CoA + NAD+ <=> Acetoacetyl-CoA + NADH + H+ (R01975, EC 1.1.1.35). Catalysed by 3-hydroxyacyl-CoA dehydrogenase / enoyl-CoA hydratase / 3-hydroxybutyryl-CoA epimerase: fadB; 3-hydroxyacyl-CoA dehydrogenase: fadB, fadB (XAC2013).
  Acetoacetyl-CoA <=> Acetyl-CoA. 2 Acetyl-CoA <=> CoA + Acetoacetyl-CoA (R00238, EC 2.3.1.9). Catalysed by acetyl-CoA C-acetyltransferase: yfcY (XAC0213), atoB (XAC1348).
  Pyruvate => Phosphoenolpyruvate. ATP + Pyruvate + H2O <=> AMP + Phosphoenolpyruvate + Orthophosphate (R00199, EC 2.7.9.2). Catalysed by pyruvate, water dikinase: ppsA (XAC2041).
  Acetoacetyl-CoA <=> (R)-3-Hydroxybutanoyl-CoA. (R)-3-Hydroxybutanoyl-CoA + NADP+ <=> Acetoacetyl-CoA + NADPH + H+ (R01977, EC 1.1.1.36). Catalysed by acetoacetyl-CoA reductase: phbB (XAC2401), phbB (XAC3486).
  Hydrogen peroxide => Oxygen. 2 Hydrogen peroxide <=> Oxygen + 2 H2O (R00009, EC 1.11.1.6). Catalysed by catalase: katE (XAC1211), srpA (XAC3990), catB (XAC4029), catB (XAC4030).
  Glycine => L-Serine. 5,10-Methylenetetrahydrofolate + Glycine + H2O <=> Tetrahydrofolate + L-Serine (R00945, EC 2.1.2.1). Catalysed by glycine hydroxymethyltransferase: glyA (XAC0743).
  Acetate => Acetyl-CoA. ATP + Acetate + CoA <=> AMP + Diphosphate + Acetyl-CoA (R00235, EC 6.2.1.1). Catalysed by acetyl-CoA synthetase: acs (XAC4179).
  10-Formyltetrahydrofolate => 5,10-Methenyltetrahydrofolate. 5,10-Methenyltetrahydrofolate + H2O <=> 10-Formyltetrahydrofolate + H+ (R01655, EC 3.5.4.9). Catalysed by methylenetetrahydrofolate dehydrogenase (NADP+) / methenyltetrahydrofolate cyclohydrolase: folD (XAC2289).
  5,10-Methenyltetrahydrofolate => 5,10-Methylenetetrahydrofolate. 5,10-Methylenetetrahydrofolate + NADP+ <=> 5,10-Methenyltetrahydrofolate + NADPH (R01220, EC 1.5.1.5). Catalysed by methylenetetrahydrofolate dehydrogenase (NADP+) / methenyltetrahydrofolate cyclohydrolase: folD.
  5,10-Methylenetetrahydrofolate => 5-Methyltetrahydrofolate. 5-Methyltetrahydrofolate + NAD+ <=> 5,10-Methylenetetrahydrofolate + NADH + H+ (R07168, EC 1.5.1.54). Catalysed by methylenetetrahydrofolate reductase (NADH): metF (XAC0331), metF (XAC0791).
  3-Oxopropanoate => Acetyl-CoA. 3-Oxopropanoate + CoA + NAD+ <=> Acetyl-CoA + CO2 + NADH + H+ (R00705, EC 1.2.1.18, 1.2.1.27). Catalysed by malonate-semialdehyde dehydrogenase (acetylating) / methylmalonate-semialdehyde dehydrogenase: mmsA (XAC1312).
  3-Oxopropanoate => Acetyl-CoA. 3-Oxopropanoate + CoA + NADP+ <=> Acetyl-CoA + CO2 + NADPH + H+ (R00706, EC 1.2.1.18). Catalysed by malonate-semialdehyde dehydrogenase (acetylating) / methylmalonate-semialdehyde dehydrogenase: mmsA.
  2-Dehydro-3-deoxy-D-gluconate => 2-Dehydro-3-deoxy-6-phospho-D-gluconate. ATP + 2-Dehydro-3-deoxy-D-gluconate <=> ADP + 2-Dehydro-3-deoxy-6-phospho-D-gluconate (R01541, EC 2.7.1.45). Catalysed by 2-dehydro-3-deoxygluconokinase: kdgK (XAC0143).
  O-Acetyl-L-serine + Hydrogen sulfide => L-Cysteine. O-Acetyl-L-serine + Hydrogen sulfide <=> L-Cysteine + Acetate (R00897, EC 2.5.1.47). Catalysed by cysteine synthase: cysK (XAC3341), cysM (XAC3628).
  D-Ribose 5-phosphate <=> 5-Phospho-alpha-D-ribose 1-diphosphate. ATP + D-Ribose 5-phosphate <=> AMP + 5-Phospho-alpha-D-ribose 1-diphosphate (R01049, EC 2.7.6.1). Catalysed by ribose-phosphate pyrophosphokinase: prsA (XAC0950).
  Pyruvate => Acetyl-CoA. Pyruvate + CoA + NAD+ <=> Acetyl-CoA + CO2 + NADH + H+ (R00209, EC 1.2.1.104). Catalysed by pyruvate dehydrogenase E1 component: aceE (XAC0576); dihydrolipoyl dehydrogenase: ldp, lpdA; pyruvate dehydrogenase E2 component (dihydrolipoyllysine-residue acetyltransferase): phdB (XAC3661).
  Crotonoyl-CoA => Butanoyl-CoA. Butanoyl-CoA + NAD+ <=> Crotonoyl-CoA + NADH + H+ (R01171, EC 1.3.1.44). Catalysed by enoyl-[acyl-carrier protein] reductase / trans-2-enoyl-CoA reductase (NAD+): XAC0141.
  2-Oxoglutarate => Succinyl-CoA. 2-Oxoglutarate + CoA + NAD+ <=> Succinyl-CoA + CO2 + NADH + H+ (R08549, EC 1.2.1.105). Catalysed by 2-oxoglutarate dehydrogenase E1 component: odhA; dihydrolipoyl dehydrogenase: ldp, lpdA; 2-oxoglutarate dehydrogenase E2 component (dihydrolipoamide succinyltransferase): sucB.
  alpha-D-Glucose 6-phosphate <=> beta-D-Fructose 6-phosphate (R02740, EC 5.3.1.9). Catalysed by glucose-6-phosphate isomerase: pgi.
  L-Serine => Ammonia + Pyruvate. L-Serine <=> Pyruvate + Ammonia (R00220, EC 4.3.1.17, 4.3.1.19). Catalysed by L-serine dehydratase: sdaA (XAC3036); threonine dehydratase: ilvA (XAC0379), tdcB (XAC3454).
  D-Gluconic acid => 6-Phospho-D-gluconate. ATP + D-Gluconic acid <=> ADP + 6-Phospho-D-gluconate (R01737, EC 2.7.1.12). Catalysed by gluconokinase: idnK (XAC4197).
  Formaldehyde => Formate. S-Formylglutathione + H2O <=> Formate + Glutathione (R00527, EC 3.1.2.12). Catalysed by S-formylglutathione hydrolase: XAC0736.
  Formaldehyde => Formate. Glutathione + Formaldehyde <=> S-(Hydroxymethyl)glutathione (R06982, EC 4.4.1.22). Catalysed by S-(hydroxymethyl)glutathione synthase: XAC0735.
  Formaldehyde => Formate. S-(Hydroxymethyl)glutathione + NAD+ <=> S-Formylglutathione + NADH + H+ (R06983, EC 1.1.1.284). Catalysed by S-(hydroxymethyl)glutathione dehydrogenase / alcohol dehydrogenase: adhC (XAC0652), XAC0734.
  D-Glucono-1,5-lactone => D-Gluconic acid. D-Glucono-1,5-lactone + H2O <=> D-Gluconic acid (R01519, EC 3.1.1.17). Catalysed by gluconolactonase: GNL (XAC0548), gnl (XAC4248).

[Modules complete in this genome]
  Citrate cycle, first carbon oxidation, oxaloacetate => 2-oxoglutarate (M00010)
  Citrate cycle, second carbon oxidation, 2-oxoglutarate => oxaloacetate (M00011)
  Glyoxylate cycle (M00012)
  Glycolysis, core module involving three-carbon compounds (M00002)
  Pentose phosphate pathway (Pentose phosphate cycle) (M00004)
  PRPP biosynthesis, ribose-5P => PRPP (M00005)
  Pentose phosphate pathway, oxidative phase, glucose-6P => ribulose-5P (M00006)
  Glycolysis (Embden-Meyerhof pathway), glucose => pyruvate (M00001)
  Pentose phosphate pathway, non-oxidative phase, fructose-6P => ribose-5P (M00007)
  Entner-Doudoroff pathway, glucose-6P => glyceraldehyde-3P + pyruvate (M00008)
  Citrate cycle (TCA cycle, Krebs cycle) (M00009)
  Glycine cleavage system (M00621)
  CAM (Crassulacean acid metabolism), dark (M00168)
  Pyruvate oxidation, pyruvate => acetyl-CoA (M00307)
  Methylcitrate cycle (M00982)
